Path2Models BMID000000140426: Arginine and proline metabolism
Organism: Bartonella quintana (strain Toulouse)
28 reactions and 16 genes.
The model assigns no subsystems; reactions are grouped by the KEGG pathway of their KEGG reaction, so a group may be only a fragment of its pathway. Arrows are two-way because the pipeline did not curate directions.

- H(+) + L-glutamine zwitterion + ADP + phosphate <=> NH4(+) + ATP + L-glutamate in the intracellular. L-Glutamate:ammonia ligase (ADP-forming) (EC 6.3.1.2), encoded by BQ02910 or BQ07890.
- H2O + NAD(+) + L-glutamate <=> H(+) + NADH(2-) + NH4(+) + 2-oxoglutarate in the intracellular. L-glutamate:NAD+ oxidoreductase (deaminating) (EC 1.4.1.2, 1.4.1.3, 1.4.1.4), encoded by BQ12960 or BQ09260.
- 2-oxoglutarate + N(2)-acetyl-L-ornithine zwitterion <=> 2-acetamido-5-oxopentanoate + L-glutamate in the intracellular. N2-Acetyl-L-ornithine:2-oxoglutarate aminotransferase (EC 2.6.1.11), encoded by BQ01010.
- H(+) + N-acetyl-L-gamma-glutamyl phosphate(3-) + NADPH <=> 2-acetamido-5-oxopentanoate + NADP(+) + phosphate in the intracellular. N-acetyl-L-glutamate-5-semialdehyde:NADP+ 5-oxidoreductase (phosphrylating) (EC 1.2.1.38), encoded by BQ05380.
- 2 H(+) + (S)-1-pyrroline-5-carboxylate + NADPH <=> L-proline + NADP(+) in the intracellular. L-Proline:NADP+ 5-oxidoreductase (EC 1.5.1.2), encoded by BQ09700.
- H(+) + H(+) + NADPH + 1-pyrroline-3-hydroxy-5-carboxylate <=> NADP(+) + trans-4-hydroxy-L-proline zwitterion in the intracellular. trans-4-Hydroxy-L-proline:NADP+ 5-oxidoreductase (EC 1.5.1.12, 1.5.1.2), encoded by BQ09700.
- H(+) + H(+) + NADH(2-) + 1-pyrroline-3-hydroxy-5-carboxylate <=> NAD(+) + trans-4-hydroxy-L-proline zwitterion in the intracellular. trans-4-Hydroxy-L-proline:NAD+ 5-oxidoreductase (EC 1.5.1.12, 1.5.1.2), encoded by BQ09700.
- H(+) + FADH2 + 1-pyrroline-3-hydroxy-5-carboxylate <=> trans-4-hydroxy-L-proline zwitterion + FAD in the intracellular. trans-4-Hydroxy-L-proline:(acceptor) oxidoreductase (EC 1.5.-.-, 1.5.1.12, 1.5.99.8), encoded by BQ09700.
- H(+) + H(+) + NADH(2-) + (S)-1-pyrroline-5-carboxylate <=> L-proline + NAD(+) in the intracellular. L-Proline:NAD+ 5-oxidoreductase (EC 1.5.1.2, 1.5.99.8), encoded by BQ09700.
- H2O + 4-ammoniobutanal + NAD(+) <=> 2 H(+) + NADH(2-) + 4-aminobutanoate in the intracellular. 4-aminobutanal:NAD+ 1-oxidoreductase (EC 1.2.1.-, 1.2.1.19, 1.2.1.3), encoded by BQ02840.
- H2O + 4-ammoniobutanal + NADP(+) <=> 2 H(+) + 4-aminobutanoate + NADPH in the intracellular. 4-Aminobutyraldehyde:NAD+ oxidoreductase (EC 1.2.1.3), encoded by BQ02840.
- 2 H(+) + NADH(2-) + 4-acetamidobutanoate <=> 4-acetamidobutanal + H2O + NAD(+) in the intracellular. N4-Acetylaminobutanal:NAD+ oxidoreductase (EC 1.2.1.3), encoded by BQ02840.
- H(+) + AH2 + (S)-1-pyrroline-5-carboxylate <=> L-proline + an oxidized electron acceptor in the intracellular. L-proline:(acceptor) oxidoreductase (EC 1.5.99.8), encoded by BQ09700.
- H(+) + L-gamma-glutamyl phosphate(2-) + NADPH <=> L-glutamic 5-semialdehyde zwitterion + NADP(+) + phosphate in the intracellular. L-glutamate-5-semialdehyde:NADP+ 5-oxidoreductase (phosphorylating) (EC 1.2.1.41), encoded by BQ01480.
- H2O + NADP(+) + L-glutamate <=> H(+) + NH4(+) + 2-oxoglutarate + NADPH in the intracellular. L-Glutamate:NADP+ oxidoreductase (deaminating) (EC 1.4.1.13, 1.4.1.2, 1.4.1.3, 1.4.1.4), encoded by BQ09260 or BQ12960.
- 2-oxoglutarate + 4-hydroxy-L-glutamate(1-) <=> L-glutamate + D-4-hydroxy-2-oxoglutarate in the intracellular. L-erythro-4-hydroxyglutamate:2-oxoglutarate aminotransferase (EC 2.6.1.1, 2.6.1.23), encoded by BQ09260.
- 4-hydroxy-L-glutamate(1-) + oxaloacetate <=> D-4-hydroxy-2-oxoglutarate + D-aspartate(1-) in the intracellular. D-Aspartate:2-oxoglutarate aminotransferase (EC 2.6.1.21), encoded by BQ09260.
- H(+) + CoA + N-acetyl-L-glutamate(2-) <=> acetyl-CoA(4-) + L-glutamate in the intracellular. acetyl-CoA:L-glutamate N-acetyltransferase (EC 2.1.4.1, 2.3.1.1), encoded by BQ01890.
- L-ornithinium(1+) + N-acetyl-L-glutamate(2-) <=> N(2)-acetyl-L-ornithine zwitterion + L-glutamate in the intracellular. N2-Acetyl-L-ornithine:L-glutamate N-acetyltransferase (EC 2.3.1.35), encoded by BQ01890.
- H2O + N(2)-acetyl-L-ornithine zwitterion <=> L-ornithinium(1+) + acetate in the intracellular. N2-Acetyl-L-ornithine amidohydrolase (EC 3.5.1.14, 3.5.1.16), encoded by BQ01890.
- H(+) + L-ornithinium(1+) <=> putrescine + CO(2) in the intracellular. L-ornithine carboxy-lyase (putrescine-forming) (EC 4.1.1.17), encoded by BQ10050.
- H(+) + carboxyspermidine <=> spermidine(3+) + CO(2) in the intracellular. carboxyspermidine carboxy-lyase (spermidine-forming) (EC 4.1.1.-, 4.1.1.96), encoded by BQ13380.
- H(+) + carboxynorspermidine <=> CO(2) + bis(3-azaniumylpropyl)azanium in the intracellular. carboxynorspermidine carboxy-lyase (norspermidine-forming) (EC 4.1.1.-, 4.1.1.96), encoded by BQ13380.
- ATP + L-glutamate <=> L-gamma-glutamyl phosphate(2-) + ADP in the intracellular. ATP:L-glutamate 5-phosphotransferase (EC 2.7.2.11), encoded by BQ01470.
- H2O + L-glutamine zwitterion <=> NH4(+) + L-glutamate in the intracellular. L-Glutamine amidohydrolase (EC 1.4.1.13, 1.4.7.1, 3.5.1.2, 3.5.1.38, 4.3.3.6, 6.3.5.4, 6.3.5.5), encoded by BQ02910 or BQ07890.
- gamma-L-glutamylputrescinium(1+) + H2O + dioxygen <=> gamma-glutamyl-gamma-aminobutyraldehyde + NH4(+) + hydrogen peroxide in the intracellular. R07415 (EC 1.4.3.-), encoded by BQ02920.
- ATP + N-acetyl-L-glutamate(2-) <=> N-acetyl-L-gamma-glutamyl phosphate(3-) + ADP in the intracellular. ATP:N-acetyl-L-glutamate 5-phosphotransferase (EC 2.7.2.8), encoded by BQ00620.
- creatinine + H2O <=> creatine zwitterion in the intracellular. Creatinine amidohydrolase (EC 3.5.2.10), encoded by BQ10260.